Organism: Saccharomyces cerevisiae S288C
Source: YMDB

Proteins
Probable 1-acyl-sn-glycerol-3-phosphate acyltransferase (SLC1, YDL052C, P33333); Glycerol-3-phosphate O-acyltransferase 1 (GPT1, YBL011W, P32784); Glycerol-3-phosphate O-acyltransferase 2 (GPT2, YKR067W, P36148); Lysophospholipid acyltransferase (ALE1, YOR175C, Q08548); CDP-diacylglycerol--glycerol-3-phosphate 3-phosphatidyltransferase (PGS1, YCL004W, P25578); Phosphatidate cytidylyltransferase (CDS1, YBR029C, P38221); Cardiolipin synthase (CRD1, YDL142C, Q07560); Lipase 5 (TGL5, YOR081C, Q12043); Lipase 4 (TGL4, YKR089C, P36165); Phosphatidylglycerophosphatase GEP4, mitochondrial (GEP4, YHR100C, P38812); Taz1p (N1NWI7); Cld1p (N1P9W4); Mitochondrial distribution and morphology protein 35 (MDM35, YKL053C-A, O60200); Mitochondrial distribution and morphology protein 10 (MDM10, YAL010C, P18409); Maintenance of mitochondrial morphology protein 1 (MMM1, YLL006W, P41800); Mitochondrial distribution and morphology protein 34 (MDM34, YGL219C, P53083); Phosphatidate cytidylyltransferase, mitochondrial (TAM41, YGR046W, P53230); Protein UPS1, mitochondrial (UPS1, YLR193C, Q05776); Lysophosphatidic acid:oleoyl-CoA acyltransferase 1 (LOA1, YPR139C, Q06508); Mitochondrial distribution and morphology protein 12 (MDM12, YOL009C, Q92328)

Metabolites
Coenzyme A; Glycerol 3-phosphate; Pyrophosphate; LPA(16:0/0:0); Cytidine triphosphate; Palmityl-CoA; Dihydroxyacetone phosphate; Cytidine monophosphate; NADPH; NADP; hexadec-2-enoyl-CoA; palmitoyl-CoA; hydron; water; phosphate; PA(16:0/16:1(9Z)); CL(14:1(11Z)/15:1(9Z)/15:1(9Z)/16:1(9Z)); 1-MLCL(0:0/16:0/16:0/16:0); 2-MLCL(16:0/16:0/16:0/0:0); CDP-DG(14:1(11Z)/15:1(9Z)); CDP-DG(15:1(9Z)/16:1(9Z)); PA(14:1(11Z)/15:1(9Z)); PGP(16:0/16:0); PG(16:0/16:0); Glycerone phosphate

Reactions of these enzymes among the pathway's metabolites
1. PA(14:1(11Z)/15:1(9Z)) + Hydrogen Ion + Cytidine triphosphate => Pyrophosphate + CDP-DG(14:1(11Z)/15:1(9Z)); enzyme: Phosphatidate cytidylyltransferase (CDS1), Phosphatidate cytidylyltransferase, mitochondrial (TAM41)
2. CDP-DG(14:1(11Z)/15:1(9Z)) + Glycerol 3-phosphate => PGP(16:0/16:0) + Hydrogen Ion + Cytidine monophosphate; enzyme: CDP-diacylglycerol--glycerol-3-phosphate 3-phosphatidyltransferase (PGS1)
3. PGP(16:0/16:0) + water => phosphate + PG(16:0/16:0); enzyme: Phosphatidylglycerophosphatase GEP4, mitochondrial (GEP4)
4. PG(16:0/16:0) + CDP-DG(15:1(9Z)/16:1(9Z)) => Cytidine monophosphate + Hydrogen Ion + CL(14:1(11Z)/15:1(9Z)/15:1(9Z)/16:1(9Z)); enzyme: Cardiolipin synthase (CRD1)
5. CL(14:1(11Z)/15:1(9Z)/15:1(9Z)/16:1(9Z)) => 1-MLCL(0:0/16:0/16:0/16:0); enzyme: Cld1p (N1P9W4)
6. 2-MLCL(16:0/16:0/16:0/0:0) => CL(14:1(11Z)/15:1(9Z)/15:1(9Z)/16:1(9Z)); enzyme: Taz1p (N1NWI7)

Pathway: Cardiolipin Biosynthesis CL(14:1(11Z)/15:1(9Z)/15:1(9Z)/16:1(9Z)) (PW009903)